One subsystem of Model Exported from COBRA Toolbox (emilpaulitz/PCM), a genome-scale metabolic model of an organism or community that the file does not name: 11 reactions and 6 genes.

- alpha-Ketoglutarate, 2-Oxoglutarate + H+, proton + L-Tyrosine + 0.00417876 prot_P0DI07 -> Glutamate + 3-(4-Hydroxyphenyl)pyruvate in the chloroplast. L-tyrosine:2-oxoglutarate aminotransferase (EC 2.6.1.1, 2.6.1.9), encoded by At1g71920.
- Glutamate + 3-(4-Hydroxyphenyl)pyruvate + 0.0225682 prot_P0DI07 -> alpha-Ketoglutarate, 2-Oxoglutarate + H+, proton + L-Tyrosine in the chloroplast. L-tyrosine:2-oxoglutarate aminotransferase (reversible) (EC 2.6.1.1, 2.6.1.9), encoded by At1g71920.
- alpha-Ketoglutarate, 2-Oxoglutarate + H+, proton + L-Tyrosine + 0.00456989 prot_Q9SIE1 -> Glutamate + 3-(4-Hydroxyphenyl)pyruvate in the chloroplast. L-tyrosine:2-oxoglutarate aminotransferase (EC 2.6.1.1, 2.6.1.9), encoded by At2g22250.
- Glutamate + 3-(4-Hydroxyphenyl)pyruvate + 0.0246806 prot_Q9SIE1 -> alpha-Ketoglutarate, 2-Oxoglutarate + H+, proton + L-Tyrosine in the chloroplast. L-tyrosine:2-oxoglutarate aminotransferase (reversible) (EC 2.6.1.1, 2.6.1.9), encoded by At2g22250.
- alpha-Ketoglutarate, 2-Oxoglutarate + H+, proton + L-Tyrosine + 0.00446514 prot_P46248 -> Glutamate + 3-(4-Hydroxyphenyl)pyruvate in the chloroplast. L-tyrosine:2-oxoglutarate aminotransferase (EC 2.6.1.1, 2.6.1.9), encoded by At4g31990.
- Glutamate + 3-(4-Hydroxyphenyl)pyruvate + 0.0241149 prot_P46248 -> alpha-Ketoglutarate, 2-Oxoglutarate + H+, proton + L-Tyrosine in the chloroplast. L-tyrosine:2-oxoglutarate aminotransferase (reversible) (EC 2.6.1.1, 2.6.1.9), encoded by At4g31990.
- alpha-Ketoglutarate, 2-Oxoglutarate + H+, proton + L-Tyrosine + 0.00417876 prot_B9DHD3 -> Glutamate + 3-(4-Hydroxyphenyl)pyruvate in the chloroplast. L-tyrosine:2-oxoglutarate aminotransferase (EC 2.6.1.1, 2.6.1.9), encoded by At5g10330.
- Glutamate + 3-(4-Hydroxyphenyl)pyruvate + 0.0225682 prot_B9DHD3 -> alpha-Ketoglutarate, 2-Oxoglutarate + H+, proton + L-Tyrosine in the chloroplast. L-tyrosine:2-oxoglutarate aminotransferase (reversible) (EC 2.6.1.1, 2.6.1.9), encoded by At5g10330.
- alpha-Ketoglutarate, 2-Oxoglutarate + H+, proton + L-Tyrosine + 0.00438656 prot_P46644 -> Glutamate + 3-(4-Hydroxyphenyl)pyruvate in the chloroplast. L-tyrosine:2-oxoglutarate aminotransferase (EC 2.6.1.1, 2.6.1.9), encoded by At5g11520.
- Glutamate + 3-(4-Hydroxyphenyl)pyruvate + 0.0236905 prot_P46644 -> alpha-Ketoglutarate, 2-Oxoglutarate + H+, proton + L-Tyrosine in the chloroplast. L-tyrosine:2-oxoglutarate aminotransferase (reversible) (EC 2.6.1.1, 2.6.1.9), encoded by At5g11520.
- O2, oxygen + 3-(4-Hydroxyphenyl)pyruvate + 7.53333 prot_P93836 -> Homogentisate + CO2, carbon dioxide in the chloroplast. 4-hydroxyphenylpyruvate:oxygen oxidoreductase (hydroxylating,decarboxylating); 1.13.11.27, encoded by At1g06570.

Genes: At1g71920, At2g22250, At4g31990, At5g10330, At5g11520, At1g06570

Subsystem: MetaCyc:L-tyrosine degradation I